One subsystem of Path2Models BMID000000140340, a genome-scale metabolic model of Apple proliferation phytoplasma: 12 reactions and 12 genes.
The model assigns no subsystems; reactions are grouped by the KEGG pathway of their KEGG reaction, so a group may be only a fragment of its pathway. Arrows are two-way because the pipeline did not curate directions.

reaction | equation | compartment | EC | gene rule | PMID
D-fructose-1,6-bisphosphate D-glyceraldehyde-3-phosphate-lyase (glycerone-phosphate-forming) | D-fructofuranose 1,6-bisphosphate(4-) ⇌ D-glyceraldehyde 3-phosphate + glycerone phosphate | intracellular | 4.1.2.13 | ATP_00109 or MetaCyc_GC0T_110_MONOMER | -
ATP:D-fructose-6-phosphate 1-phosphotransferase | H(+) + D-fructofuranose 1,6-bisphosphate(4-) + ADP ⇌ ATP + beta-D-fructofuranose 6-phosphate(2-) | intracellular | 2.7.1.11 | ATP_00105 or MetaCyc_GC0T_106_MONOMER | -
D-Fructose-1,6-bisphosphate 1-phosphohydrolase | H2O + D-fructofuranose 1,6-bisphosphate(4-) ⇌ beta-D-fructofuranose 6-phosphate(2-) + phosphate | intracellular | 3.1.3.11 | ATP_00105 | -
ATP:acetate phosphotransferase | acetyl phosphate(2-) + ADP ⇌ acetate + ATP | intracellular | 2.7.2.1, 2.7.2.15 | ATP_00319 or MetaCyc_GC0T_345_MONOMER | -
pyruvate:ferredoxin 2-oxidoreductase (CoA-acetylating) | H(+) + CO(2) + reduced ferredoxin + acetyl-CoA(4-) ⇌ CoA + oxidized ferredoxin + pyruvate | intracellular | 1.2.7.-, 1.2.7.1 | ATP_00153 or ATP_00154 or ATP_00155 or ATP_00156 | -
ATP:pyruvate,water phosphotransferase | H2O + pyruvate + ATP ⇌ 2 H(+) + AMP + phosphoenolpyruvate + phosphate | intracellular | 2.7.9.2 | - | -
2-phospho-D-glycerate hydro-lyase (phosphoenolpyruvate-forming) | H2O + phosphoenolpyruvate ⇌ 2-phospho-D-glycerate | intracellular | 4.2.1.11 | - | -
2-Phospho-D-glycerate 2,3-phosphomutase | 3-phospho-D-glycerate ⇌ 2-phospho-D-glycerate | intracellular | 5.4.2.1, 5.4.2.4 | - | -
(S)-malate:NAD+ oxidoreductase | H(+) + NADH(2-) + oxaloacetate ⇌ NAD(+) + (S)-malate | intracellular | 1.1.1.299, 1.1.1.37, 1.1.1.38 | - | -
5,10-Methylenetetrahydrofolate:glycine hydroxymethyltransferase | (6R)-5,10-methylenetetrahydrofolate + H2O + glycine ⇌ L-serine + (6S)-5,6,7,8-tetrahydrofolate | intracellular | 2.1.2.1 | ATP_00142 or MetaCyc_GC0T_144_MONOMER | -
5,10-methylenetetrahydromethanopterin:glycine hydroxymethyltransferase | H2O + glycine + 5,10-methylenetetrahydromethanopterin(3-) ⇌ L-serine + 5,6,7,8-tetrahydromethanopterin(3-) | intracellular | 2.1.2.-, 2.1.2.1 | ATP_00142 | -
L-Serine:glyoxylate aminotransferase | L-serine + glyoxylate ⇌ glycine + 3-hydroxypyruvate | intracellular | 2.6.1.45 | ATP_00142 | -

Subsystem: Methane metabolism